One subsystem of blankName (QuantitativeBiology/ai-hackathon-humangem), a genome-scale metabolic model of Homo sapiens: 38 reactions and 11 genes.

1. MAR03170, EC 1.3.8.7, 1.3.8.8, 1.3.8.9, 1.3.99.-
   FAD + heneicosanoyl-CoA → (2E)-heneicosenoyl-CoA + FADH2  (mitochondria)
   Genes: ACADVL or ACADL or ACADM or ACAD9

2. MAR03171, EC 4.2.1.17
   (2E)-heneicosenoyl-CoA + H2O → 3-hydroxyheneicosanoyl-CoA  (mitochondria)
   Genes: HADHA

3. MAR03172, EC 1.1.1.35, 1.1.1.211
   3-hydroxyheneicosanoyl-CoA + NAD+ → 3-oxoheneicosanoyl-CoA + H+ + NADH  (mitochondria)
   Genes: HSD17B10 and HADHA and HADH

4. MAR03173, EC 2.3.1.16, 1.1.1.211
   3-oxoheneicosanoyl-CoA + CoA → acetyl-CoA + nonadecanoyl-CoA  (mitochondria)
   Genes: HADHA and HADHB and ACAA2

5. MAR03174, EC 1.3.8.7, 1.3.8.8, 1.3.8.9, 1.3.99.-
   FAD + nonadecanoyl-CoA → (2E)-nonadecenoyl-CoA + FADH2  (mitochondria)
   Genes: ACADVL or ACADL or ACADM or ACAD9

6. MAR03175, EC 4.2.1.17
   (2E)-nonadecenoyl-CoA + H2O → 3-hydroxynonadecanoyl-CoA  (mitochondria)
   Genes: HADHA

7. MAR03176, EC 1.1.1.35, 1.1.1.211
   3-hydroxynonadecanoyl-CoA + NAD+ → 3-oxononadecanoyl-CoA + H+ + NADH  (mitochondria)
   Genes: HSD17B10 and HADHA and HADH

8. MAR03177, EC 2.3.1.16, 1.1.1.211
   3-oxononadecanoyl-CoA + CoA → acetyl-CoA + heptadecanoyl-CoA  (mitochondria)
   Genes: HADHA and HADHB and ACAA2

9. MAR03178, EC 1.3.8.7, 1.3.8.8, 1.3.8.9, 1.3.99.-
   FAD + heptadecanoyl-CoA → (2E)-heptadecenoyl-CoA + FADH2  (mitochondria)
   Genes: ACADVL or ACADL or ACADM or ACAD9

10. MAR03179, EC 4.2.1.17
   (2E)-heptadecenoyl-CoA + H2O → 3-hydroxyheptadecanoyl-CoA  (mitochondria)
   Genes: HADHA

11. MAR03180, EC 1.1.1.35, 1.1.1.211
   3-hydroxyheptadecanoyl-CoA + NAD+ → 3-oxoheptadecanoyl-CoA + H+ + NADH  (mitochondria)
   Genes: HSD17B10 and HADHA and HADH

12. MAR03181, EC 2.3.1.16, 1.1.1.211
   3-oxoheptadecanoyl-CoA + CoA → acetyl-CoA + pentadecanoyl-CoA  (mitochondria)
   Genes: HADHA and HADHB and ACAA2

13. MAR03182, EC 1.3.8.7, 1.3.8.8, 1.3.8.9, 1.3.99.-
   FAD + pentadecanoyl-CoA → (2E)-pentadecenoyl-CoA + FADH2  (mitochondria)
   Genes: ACADVL or ACADL or ACADM or ACAD9

14. MAR03183, EC 4.2.1.17
   (2E)-pentadecenoyl-CoA + H2O → 3-hydroxypentadecanoyl-CoA  (mitochondria)
   Genes: HADHA

15. MAR03184, EC 1.1.1.35, 1.1.1.211
   3-hydroxypentadecanoyl-CoA + NAD+ → 3-oxopentadecanoyl-CoA + H+ + NADH  (mitochondria)
   Genes: HSD17B10 and HADHA and HADH

16. MAR03185, EC 2.3.1.16, 1.1.1.211
   3-oxopentadecanoyl-CoA + CoA → acetyl-CoA + tridecanoyl-CoA  (mitochondria)
   Genes: HADHA and HADHB and ACAA2

17. MAR03186, EC 1.3.8.7, 1.3.8.8, 1.3.8.9, 1.3.99.-
   FAD + tridecanoyl-CoA → (2E)-tridecenoyl-CoA + FADH2  (mitochondria)
   Genes: ACADVL or ACADL or ACADM or ACAD9

18. MAR03187, EC 4.2.1.17
   (2E)-tridecenoyl-CoA + H2O → 3-hydroxytridecanoyl-CoA  (mitochondria)
   Genes: HADHA

19. MAR03188, EC 1.1.1.35, 1.1.1.211
   3-hydroxytridecanoyl-CoA + NAD+ → 3-oxotridecanoyl-CoA + H+ + NADH  (mitochondria)
   Genes: HSD17B10 and HADHA and HADH

20. MAR03189, EC 2.3.1.16, 1.1.1.211
   3-oxotridecanoyl-CoA + CoA → acetyl-CoA + undecanoyl-CoA  (mitochondria)
   Genes: HADHA and HADHB and ACAA2

21. MAR03190, EC 1.3.8.7, 1.3.99.-
   FAD + undecanoyl-CoA → (2E)-undecenoyl-CoA + FADH2  (mitochondria)
   Genes: ACADM or ACAD9

22. MAR03191, EC 4.2.1.17
   (2E)-undecenoyl-CoA + H2O → 3-hydroxyundecanoyl-CoA  (mitochondria)
   Genes: HADHA or ECHS1

23. MAR03192, EC 1.1.1.35, 1.1.1.211
   3-hydroxyundecanoyl-CoA + NAD+ → 3-oxoundecanoyl-CoA + H+ + NADH  (mitochondria)
   Genes: HSD17B10 and HADHA and HADH

24. MAR03193, EC 2.3.1.16, 1.1.1.211
   3-oxoundecanoyl-CoA + CoA → acetyl-CoA + nonanoyl-CoA  (mitochondria)
   Genes: HADHA and HADHB and ACAA2

25. MAR03194, EC 1.3.8.7, 1.3.99.-
   FAD + nonanoyl-CoA → (2E)-nonenoyl-CoA + FADH2  (mitochondria)
   Genes: ACADM or ACAD9

26. MAR03195, EC 4.2.1.17
   (2E)-nonenoyl-CoA + H2O → 3-hydroxynonanoyl-CoA  (mitochondria)
   Genes: HADHA or ECHS1

27. MAR03196, EC 1.1.1.35, 1.1.1.211
   3-hydroxynonanoyl-CoA + NAD+ → 3-oxononanoyl-CoA + H+ + NADH  (mitochondria)
   Genes: HSD17B10 and HADHA and HADH

28. MAR03197, EC 2.3.1.16, 1.1.1.211
   3-oxononanoyl-CoA + CoA → acetyl-CoA + heptanoyl-CoA  (mitochondria)
   Genes: HADHA and HADHB and ACAA2

29. MAR03198, EC 1.3.8.7, 1.3.99.-
   FAD + heptanoyl-CoA → (2E)-heptenoyl-CoA + FADH2  (mitochondria)
   Genes: ACADM or ACAD9

30. MAR03199, EC 4.2.1.17
   (2E)-heptenoyl-CoA + H2O → 3-hydroxyheptanoyl-CoA  (mitochondria)
   Genes: HADHA or ECHS1

31. MAR03200, EC 1.1.1.35, 1.1.1.211
   3-hydroxyheptanoyl-CoA + NAD+ → 3-oxoheptanoyl-CoA + H+ + NADH  (mitochondria)
   Genes: HSD17B10 and HADHA and HADH

32. MAR03201, EC 2.3.1.16, 1.1.1.211
   3-oxoheptanoyl-CoA + CoA → acetyl-CoA + pentanoyl-CoA  (mitochondria)
   Genes: HADHA and HADHB and ACAA2

33. MAR03202, EC 1.3.8.5
   FAD + pentanoyl-CoA → (2E)-pentenoyl-CoA + FADH2  (mitochondria)
   Genes: ACADSB

34. MAR03203, EC 4.2.1.17
   (2E)-pentenoyl-CoA + H2O → 3-hydroxypentanoyl-CoA  (mitochondria)
   Genes: ECHS1

35. MAR03204, EC 1.1.1.35, 1.1.1.211
   3-hydroxypentanoyl-CoA + NAD+ → 3-oxopentanoyl-CoA + H+ + NADH  (mitochondria)
   Genes: HSD17B10 and HADHA and HADH

36. acetyl-CoA:propanoyl-CoA 2-C-acetyltransferase, EC 2.3.1.16, 1.1.1.211
   3-oxopentanoyl-CoA + CoA → acetyl-CoA + propanoyl-CoA  (mitochondria)
   Genes: HADHA and HADHB and ACAA2

37. MAR03396
   (10Z)-heptadecenoyl-CoA + 7 CoA + 6 FAD + 7 H2O + 7 NAD+ → 7 acetyl-CoA + 6 FADH2 + 7 H+ + 7 NADH + propanoyl-CoA  (mitochondria)

38. MAR03397
   9-heptadecenoyl-CoA + 7 CoA + 6 FAD + 7 H2O + 7 NAD+ → 7 acetyl-CoA + 6 FADH2 + 7 H+ + 7 NADH + propanoyl-CoA  (mitochondria)

Genes: ACADVL, ACADL, ACADM, ACAD9, HADHA, HSD17B10, HADH, HADHB, ACAA2, ECHS1, ACADSB

Subsystem: Beta oxidation of odd-chain fatty acids (mitochondrial)